One subsystem of AGORA2 Salmonella enterica subsp enterica serovar Montevideo str 531954, a genome-scale metabolic model of Salmonella enterica subsp enterica serovar Montevideo str 531954, version 2.01: 32 reactions and 51 genes.

1. 5-dehydro-D-gluconate reductase, EC 1.1.1.69
   5-Dehydro-D-gluconate + proton + Nicotinamide adenine dinucleotide phosphate - reduced <-> D-gluconate + Nicotinamide adenine dinucleotide phosphate  (cytosol)
   Genes: SEEM954_RS28060 or WP_000998688.1

2. D-Glucono-1,5-lactone lactonohydrolase, EC 3.1.1.17
   Gluconolactone + Water <-> D-gluconate + proton  (cytosol)
   Genes: WP_000210991.1

3. Gluconate dehydratase, EC 4.2.1.39
   D-gluconate -> 2-Dehydro-3-deoxy-D-gluconate + Water  (cytosol)
   Genes: WP_001273725.1

4. gluconokinase, EC 2.7.1.12
   ATP + D-gluconate -> 6-Phospho-D-gluconate + ADP + proton  (cytosol)
   Genes: (SEEM954_RS28070 or SEEM954_RS23710 or WP_000108342.1) or (SEEM954_RS28070 or SEEM954_RS23710 or WP_000108342.1)

5. 6-phosphogluconate dehydratase, EC 4.2.1.12
   6-Phospho-D-gluconate -> 2-Dehydro-3-deoxy-D-gluconate 6-phosphate + Water  (cytosol)
   Genes: 745022.3.3078_2.peg

6. 2-dehydro-3-deoxy-phosphogluconate aldolase, EC 4.1.2.14
   2-Dehydro-3-deoxy-D-gluconate 6-phosphate -> Glyceraldehyde 3-phosphate + Pyruvate  (cytosol)

7. Transaldolase, EC 2.2.1.2
   Glyceraldehyde 3-phosphate + Sedoheptulose 7-phosphate <-> D-Erythrose 4-phosphate + D-Fructose 6-phosphate  (cytosol)
   Genes: 745022.3.3642_41.peg or 745022.3.6_41.peg or 745022.3.902_41.peg

8. Sedoheptulose 1,7-bisphosphate D-glyceraldehyde-3-phosphate-lyase, EC 4.1.2.13
   Sedoheptulose 1,7-bisphosphate <-> Dihydroxyacetone phosphate + D-Erythrose 4-phosphate  (cytosol)
   Genes: SEEM954_RS41525 or SEEM954_RS37815

9. Transketolase, EC 2.2.1.1
   D-Erythrose 4-phosphate + D-xylulose 5-phosphate(2-) <-> D-Fructose 6-phosphate + Glyceraldehyde 3-phosphate  (cytosol)
   Genes: 745022.3.3502_43.peg or 745022.3.3503_43.peg or 745022.3.3504_44.peg or 745022.3.3643_42.peg or 745022.3.4117_42.peg

10. D-xylulose-5-phosphate:thiamin diphosphate glycolaldehydetransferase
   proton + Thiamine diphosphate + D-xylulose 5-phosphate(2-) <-> alpha,beta-Dihydroxyethyl-ThDP + Glyceraldehyde 3-phosphate  (cytosol)
   Genes: WP_000006768.1

11. Transketolase, EC 2.2.1.1
   alpha-D-Ribose 5-phosphate + D-xylulose 5-phosphate(2-) <-> Glyceraldehyde 3-phosphate + Sedoheptulose 7-phosphate  (cytosol)
   Genes: 745022.3.3502_43.peg or 745022.3.3503_43.peg or 745022.3.3504_44.peg or 745022.3.3643_42.peg or 745022.3.4117_42.peg

12. ATPSedoheptulose 7-phosphate 1-phosphotransferase, EC 2.7.1.11
   ATP + Sedoheptulose 7-phosphate -> ADP + proton + Sedoheptulose 1,7-bisphosphate  (cytosol)
   Genes: SEEM954_RS26085

13. Phosphogluconate Dehydrogenase, EC 1.1.1.351, 1.1.1.44
   6-Phospho-D-gluconate + Nicotinamide adenine dinucleotide phosphate -> Carbon dioxide + Nicotinamide adenine dinucleotide phosphate - reduced + D-ribulose 5-phosphate(2-)  (cytosol)
   Genes: 745022.3.3282_18.peg

14. Ribulose 5-Phosphate 3-Epimerase, EC 5.1.3.1
   D-ribulose 5-phosphate(2-) <-> D-xylulose 5-phosphate(2-)  (cytosol)
   Genes: SEEM954_RS26170 or WP_000816283.1 or SEEM954_RS23475

15. Ribose-5-Phosphate Isomerase, EC 5.3.1.6
   alpha-D-Ribose 5-phosphate <-> D-ribulose 5-phosphate(2-)  (cytosol)
   Genes: SEEM954_RS41500 or WP_000189741.1

16. Deoxyribokinase, EC 2.7.1.15
   ATP + 2-deoxy-D-ribose -> 2-deoxy-D-ribose 5-phosphate(2-) + ADP + proton  (cytosol)
   Genes: WP_000350272.1 or SEEM954_RS24870 or WP_001528888.1 or SEEM954_RS25275 or WP_000844725.1

17. Deoxyribose-Phosphate Aldolase, EC 4.1.2.4
   2-deoxy-D-ribose 5-phosphate(2-) -> Acetaldehyde + Glyceraldehyde 3-phosphate  (cytosol)

18. 2-Deoxy-D-Ribose 1-Phosphate 1, 5-Phosphomutase Ec:5.4.2.7
   2-Deoxy-D-ribose 1-phosphate <-> 2-deoxy-D-ribose 5-phosphate(2-)  (cytosol)
   Genes: (SEEM954_RS28405 or WP_000816454.1) or SEEM954_RS27435

19. glucose 6-phosphate dehydrogenase
   D-Glucose 6-phosphate + Nicotinamide adenine dinucleotide phosphate -> 6-phospho-D-glucono-1,5-lactone + proton + Nicotinamide adenine dinucleotide phosphate - reduced  (cytosol)
   Genes: SEEM954_RS36575 or (WP_000301711.1 or WP_000240837.1)

20. 6-Phosphogluconolactonase, EC 3.1.1.31
   6-phospho-D-glucono-1,5-lactone + Water -> 6-Phospho-D-gluconate + proton  (cytosol)
   Genes: 745022.3.1804_32.peg

21. Glucose dehydrogenase (ubiquinone-8 as acceptor), periplasmatic
   D-glucose [periplasm] + Water [periplasm] + Ubiquinone-8 [cytosol] -> D-gluconate [periplasm] + proton [periplasm] + Ubiquinol-8 [cytosol]

22. beta-D-Glucose:quinone 1-oxoreductase (menaquinone)
   beta D-glucose + Menaquinone 8 <-> Gluconolactone + Menaquinol 8  (cytosol)
   Genes: 745022.3.1882_17.peg or 745022.3.2967_17.peg

23. beta-D-Glucose:quinone 1-oxoreductase (ubiquinone), irreversible
   beta D-glucose + Ubiquinone-8 -> Gluconolactone + Ubiquinol-8  (cytosol)
   Genes: 745022.3.1882_17.peg or 745022.3.2967_17.peg

24. ATP:Sedoheptulose 1-Phosphotransferase, EC 2.7.1.3
   Sedoheptulose + ATP <-> Sedoheptulose 1-phosphate + ADP + proton  (cytosol)
   Genes: SEEM954_RS26470

25. L-idonate 5-dehydrogenase, EC 1.1.1.264
   5-Dehydro-D-gluconate + proton + Nicotinamide adenine dinucleotide - reduced <-> L-Idonate + Nicotinamide adenine dinucleotide  (cytosol)
   Genes: (SEEM954_RS28065 or WP_000453354.1) or (WP_000453354.1 or SEEM954_RS28065)

26. L-indonate 5-dehydrogenase (NADP), EC 1.1.1.264
   5-Dehydro-D-gluconate + proton + Nicotinamide adenine dinucleotide phosphate - reduced -> L-Idonate + Nicotinamide adenine dinucleotide phosphate  (cytosol)
   Genes: (SEEM954_RS28065 or WP_000453354.1) or (SEEM954_RS28065 or WP_000453354.1)

27. Phosphopentomutase, EC 5.4.2.-, 5.4.2.2, 5.4.2.7
   alpha-D-Ribose 1-phosphate <-> alpha-D-Ribose 5-phosphate  (cytosol)
   Genes: (SEEM954_RS28405 or WP_000816454.1) or SEEM954_RS27435

28. Phosphoribosylpyrophosphate Synthetase, EC 2.7.6.1
   ATP + alpha-D-Ribose 5-phosphate <-> AMP + proton + 5-Phospho-alpha-D-ribose 1-diphosphate  (cytosol)
   Genes: (WP_001518537.1 or SEEM954_RS35125) or WP_000226841.1

29. Ribokinase, EC 2.7.1.15
   ATP + D-ribose -> ADP + proton + alpha-D-Ribose 5-phosphate  (cytosol)
   Genes: SEEM954_RS25275 or WP_000844725.1 or WP_000350272.1 or WP_001528888.1 or SEEM954_RS24870

30. D-Ribulokinase, EC 2.7.1.47
   ATP + D-ribulose -> ADP + proton + D-ribulose 5-phosphate(2-)  (cytosol)
   Genes: (SEEM954_RS35740 or WP_000951817.1) or (WP_001182169.1 or SEEM954_RS37845)

31. L-ribulokinase (L-ribulose), EC 2.7.1.16
   ATP + L-Ribulose -> ADP + proton + L-Ribulose 5-phosphate  (cytosol)
   Genes: SEEM954_RS35740 or WP_000951817.1

32. Xylulokinase, EC 2.7.1.17
   ATP + D-xylulose -> ADP + proton + D-xylulose 5-phosphate(2-)  (cytosol)
   Genes: SEEM954_RS24245

Genes: SEEM954_RS28060, WP_000998688.1, WP_000350272.1, SEEM954_RS24870, WP_001528888.1, SEEM954_RS25275, WP_000844725.1, 745022.3.3078_2.peg, SEEM954_RS41525, SEEM954_RS37815, WP_000210991.1, SEEM954_RS36575, WP_000301711.1, WP_000240837.1, WP_001273725.1, 745022.3.3282_18.peg, SEEM954_RS28070, SEEM954_RS23710, WP_000108342.1, 745022.3.1882_17.peg, 745022.3.2967_17.peg, SEEM954_RS26470, SEEM954_RS28065, WP_000453354.1, SEEM954_RS26085, 745022.3.1804_32.peg, SEEM954_RS28405, WP_000816454.1, SEEM954_RS27435, WP_001518537.1, SEEM954_RS35125, WP_000226841.1, SEEM954_RS35740, WP_000951817.1, WP_001182169.1, SEEM954_RS37845, SEEM954_RS26170, WP_000816283.1, SEEM954_RS23475, SEEM954_RS41500, WP_000189741.1, 745022.3.3642_41.peg, 745022.3.6_41.peg, 745022.3.902_41.peg, WP_000006768.1, 745022.3.3502_43.peg, 745022.3.3503_43.peg, 745022.3.3504_44.peg, 745022.3.3643_42.peg, 745022.3.4117_42.peg, SEEM954_RS24245

Subsystem: Pentose phosphate pathway